Pentose phosphate pathway in Gardnerella vaginalis
Subsystem of 2702.179 (emmamglass/bacterialvaginosis_interactions), a genome-scale metabolic model of Gardnerella vaginalis. It holds 13 reactions and 17 genes.
The model file names no subsystems; reactions are grouped by the subsystem or pathway that their identifiers have in BiGG, VMH, KEGG or MetaCyc, so a group may be only a fragment of its pathway.
Gene identifiers with a prefix, such as mbj:KQ51_01759, appear to be sequence matches in KEGG and can belong to other species.

reaction | equation | compartment | EC | gene rule | PMID
Ribokinase | D-Ribose + ATP ⇌ ribose-5-phosphate + ADP + H+ | cytosol | 2.7.1.15 | mbj:KQ51_01759 or svi:Svir_18020 or gva:HMPREF0424_1334 or phau:PH4a_17015 | -
5-phosphoribose isomerase | ribose-5-phosphate ⇌ D-Ribulose5-phosphate | cytosol | 5.3.1.6 | gva:HMPREF0424_0296 | -
Erythrose-4-Phosphate Epimerase | D-Ribulose5-phosphate ⇌ D-Xylulose5-phosphate | cytosol | 5.1.3.1 | gva:HMPREF0424_0803 | -
Transketolase | alpha-D-Ribose 5-phosphate + D-Xylulose5-phosphate ⇌ Glyceraldehyde3-phosphate + Sedoheptulose7-phosphate | cytosol | 2.2.1.1 | gva:HMPREF0424_0902 | -
Transaldolase | Glyceraldehyde3-phosphate + Sedoheptulose7-phosphate ⇌ D-fructose-6-phosphate + D-Erythrose4-phosphate | cytosol | 2.2.1.2 | gva:HMPREF0424_0903 | -
D-Fructose 6-phosphate:D-glyceraldehyde-3-phosphate glycolaldehyde transferase | D-Xylulose5-phosphate + D-Erythrose4-phosphate ⇌ 6-O-phosphonato-beta-D-fructofuranose + Glyceraldehyde3-phosphate | cytosol | 2.2.1.1 | gva:HMPREF0424_0902 | -
D-Xylulose 5-Phosphate D-Glyceraldehyde-3-Phosphate-Lyase (Adding Phosphate; Acetyl-Phosphate-Forming) | Phosphate + D-Xylulose5-phosphate → H2O + Glyceraldehyde3-phosphate + Acetylphosphate | cytosol | 4.1.2.22, 4.1.2.9 | gvg:HMPREF0421_20576 | -
Phosphogluconate Dehydrogenase (Decarboxylating) | 6-Phospho-D-gluconate + NADP ⇌ NADPH + CO2 + D-Ribulose5-phosphate | cytosol | 1.1.1.351, 1.1.1.44 | snu:SPNA45_01674 or gva:HMPREF0424_0180 | -
5-phosphoribose pyrophosphorylase | ATP + ribose-5-phosphate ⇌ AMP + H+ + PRPP | cytosol | 2.7.6.1 | gva:HMPREF0424_1175 or gva:HMPREF0424_1015 | -
Deoxyribokinase | deoxyribose-5-phosphate + ADP + H+ ⇌ Thyminose + ATP | cytosol | 2.7.1.15 | mbj:KQ51_01759 or svi:Svir_18020 or gva:HMPREF0424_1334 or phau:PH4a_17015 | -
Phosphoglucomutase | Ribose 1-phosphate ⇌ alpha-D-Ribose 5-phosphate | cytosol | 5.4.2.2, 5.4.2.7 | gvh:HMPREF9231_1168 or sll:SLITO_v1c08020 | -
6-phosphoglucose dehydrogenase | NADP + beta-D-Glucose 6-phosphate ⇌ 6-phospho-D-glucono-1-5-lactone + NADPH + H+ | cytosol | 1.1.1.49 | gva:HMPREF0424_0185 | -
6-Phosphogluconolactonase | H2O + 6-phospho-D-glucono-1-5-lactone ⇌ H+ + 6-Phospho-D-gluconate | cytosol | 3.1.1.31 | gva:HMPREF0424_0183 | -

Genes: gva:HMPREF0424_0803, mbj:KQ51_01759, svi:Svir_18020, gva:HMPREF0424_1334, phau:PH4a_17015, gva:HMPREF0424_0903, gva:HMPREF0424_0296, snu:SPNA45_01674, gva:HMPREF0424_0180, gva:HMPREF0424_1175, gva:HMPREF0424_1015, gva:HMPREF0424_0902, gvh:HMPREF9231_1168, sll:SLITO_v1c08020, gva:HMPREF0424_0185, gvg:HMPREF0421_20576, gva:HMPREF0424_0183